One subsystem of Af4304 (TANG-Wentao/SRP_MetabolicModel), a genome-scale metabolic model of an organism or community that the file does not name: 14 reactions and 29 genes.
The model file names no subsystems; reactions are grouped by the subsystem or pathway that their identifiers have in BiGG, VMH, KEGG or MetaCyc, so a group may be only a fragment of its pathway.

1. Formylmethanofuran:5,6,7,8-tetrahydromethanopterin 5-formyltransferase, EC 2.3.1.101
   Formylmethanofuran + H+ + H4MPT <-> 5-Formyl-H4MPT + Methanofuran  (cytosol)
   Genes: AF_RS10430 and AF_RS11105
   Rhea 18064; KEGG R03390; MetaNetX MNXR141991, MNXR139190

2. Formylmethanofuran:(acceptor) oxidoreductase, EC 1.2.99.5
   Formylmethanofuran + 2 Oxidizedferredoxin + H2O <-> CO2 + 2 Reducedferredoxin + Methanofuran  (cytosol)
   Genes: AF_RS09685 and AF_RS08295 and AF_RS00880 and AF_RS09690 and AF_RS08270 and AF_RS09700 and AF_RS09695 and AF_RS08300

3. rxn07849, EC 1.2.99.5
   H2O + Formylmethanofuran <-> Formate + Methanofuran  (cytosol)
   Genes: AF_RS09685 and AF_RS08295 and AF_RS00880 and AF_RS09690 and AF_RS08270 and AF_RS09700 and AF_RS09695 and AF_RS08300
   Rhea 24689; KEGG R08060; MetaNetX MNXR139584

4. Formate:NADP+ oxidoreductase, EC 1.2.1.43, 1.17.1.10
   NADP + Formate <-> CO2 + NADPH + H+  (cytosol)
   Genes: AF_RS01900 and AF_RS02845
   Rhea 12003; KEGG R00134; MetaNetX MNXR106403

5. Hydrogen:(acceptor) oxidoreductase, EC 1.12.98.1
   Menaquinol 8 [cytosol] + 2 Coenzyme F420 [cytosol] + 2 Reducedferredoxin [cytosol] + 2 H+ [extracellular space] <-> 2 Oxidizedferredoxin [cytosol] + 2 Reduced coenzyme F420 [cytosol] + H+ [cytosol] + Menaquinone 8 [cytosol]
   Genes: AF_RS09185 and AF_RS09190 and AF_RS09195 and AF_RS09180

6. 5,10-Methylenetetrahydromethanopterin:coenzyme-F420 oxidoreductase, EC 1.5.98.1, 1.5.99.9, 1.12.98.2
   H+ + 5,10-Methylenetetrahydromethanopterin + Coenzyme F420 <-> Reduced coenzyme F420 + 5,10-Methenyltetrahydromethanopterin  (cytosol)
   Genes: AF_RS03625
   KEGG R04456; MetaNetX MNXR108899

7. 5,10-Methylenetetrahydromethanopterin:coenzyme-F420 oxidoreductase, EC 1.5.98.2, 1.5.99.11
   5,10-Methylenetetrahydromethanopterin + Reduced coenzyme F420 <-> Coenzyme F420 + 5-Methyl-H4MPT  (cytosol)
   Genes: AF_RS06060 and AF_RS05405
   KEGG R04464; MetaNetX MNXR108905, MNXR142035

8. Hydrogen:(acceptor) oxidoreductase, EC 1.12.98.1
   2 H+ [extracellular space] + Menaquinol 8 [cytosol] + Coenzyme F420 [cytosol] <-> Menaquinone 8 [cytosol] + H+ [cytosol] + Reduced coenzyme F420 [cytosol]
   Genes: AF_RS09185 and AF_RS09190 and AF_RS09195 and AF_RS09180

9. acetyl-CoA decarbonylase / synthase (ACDS), EC 2.3.1.169, 1.2.7.4, 2.3.1.-, 2.1.1.-, 1.2.99.2
   H4MPT + H+ + Acetyl-CoA <-> CO + 5-Methyl-H4MPT + CoA  (cytosol)
   Genes: AF_RS01935 and AF_RS01925 and AF_RS01920
   KEGG R09096; MetaNetX MNXR112539

10. carbon-monoxide,water:ferredoxin oxidoreductase, EC 1.2.7.4
   CO + 2 Oxidizedferredoxin + H2O <-> 3 H+ + 2 Reducedferredoxin + CO2  (cytosol)
   Genes: AF_RS05560 and AF_RS09300 and AF_RS12095 and AF_RS05565 and AF_RS12090

11. 5,10-Methenyltetrahydromethanopterin 10-hydrolase (decyclizing), EC 3.5.4.27
   H2O + 5,10-Methenyltetrahydromethanopterin <-> 5-Formyl-H4MPT + H+  (cytosol)
   Genes: AF_RS09720
   Rhea 19056; KEGG R03464; MetaNetX MNXR108189, MNXR141997

12. ATP:D-fructose-6-phosphate 1-phosphotransferase, EC 2.7.1.11
   ATP + D-fructose-6-phosphate <-> H+ + D-fructose-1,6-bisphosphate + ADP  (cytosol)
   Genes: AF_RS07275
   Rhea 16112; KEGG R00756; MetaNetX MNXR138694

13. D-Fructose-1,6-bisphosphate 1-phosphohydrolase, EC 3.1.3.11
   D-fructose-1,6-bisphosphate + H2O -> D-fructose-6-phosphate + Phosphate  (cytosol)
   Genes: AF_RS07275
   Rhea 11067, 11065; KEGG R00762; MetaNetX MNXR138346

14. D-fructose-1,6-bisphosphate D-glyceraldehyde-3-phosphate-lyase (glycerone-phosphate-forming), EC 4.1.2.13
   D-fructose-1,6-bisphosphate <-> Glyceraldehyde3-phosphate + Glycerone-phosphate  (cytosol)
   Rhea 14732; KEGG R01068; MetaNetX MNXR99459

Subsystem: Methane metabolism